AGORA2 Enterococcus faecium VAN 342: Transport, extracellular
Organism: Enterococcus faecium VAN 342
159 reactions and 177 genes.

1. 1,2 diacylglycerol transport (extracellular to cytoplasm, n-C18:0)
   1,2-Diacyl-sn-glycerol (dioctadecanoyl, n-C18:0) [extracellular space] -> 1,2-Diacyl-sn-glycerol (dioctadecanoyl, n-C18:0) [cytosol]

2. 1,5-Diaminopentane (cadaverine) export
   1,5-Diaminopentane [cytosol] -> 1,5-Diaminopentane [extracellular space]

3. 2-Oxobutanoate transport via proton symport, reversible
   2-Oxobutanoate [extracellular space] + H+ [extracellular space] <-> 2-Oxobutanoate [cytosol] + H+ [cytosol]

4. Acetaldehyde Reversible Transport
   Acetaldehyde [extracellular space] <-> Acetaldehyde [cytosol]

5. N-acetylglucosamine transport via proton symport irreversible
   N-acetyl-D-glucosamine [extracellular space] + H+ [extracellular space] -> N-acetyl-D-glucosamine [cytosol] + H+ [cytosol]

6. N-Acetyl-D-glucosamine transport via PEP:Pyr PTS, EC 2.7.1.69
   N-acetyl-D-glucosamine [extracellular space] + Phosphoenolpyruvate [cytosol] -> N-acetyl-D-glucosamine 6-phosphate(2-) [cytosol] + Pyruvate [cytosol]
   Genes: unknown gene and (SKY_RS13155 or SKY_RS16130 or SKY_RS09605) and (SKY_RS13155 or SKY_RS09605 or SKY_RS16130) and SKY_RS10445

7. R acetoin diffusion
   (R)-Acetoin [extracellular space] <-> (R)-Acetoin [cytosol]

8. acetate transporter
   Acetate [extracellular space] <-> Acetate [cytosol]

9. Adenosine Transport Cnt3
   Adenosine [extracellular space] + H+ [extracellular space] <-> Adenosine [cytosol] + H+ [cytosol]

10. Adenosylcobalamin transport via ABC system
   Adenosylcobalamin [extracellular space] + ATP [cytosol] + H2O [cytosol] -> Adenosylcobalamin [cytosol] + ADP [cytosol] + H+ [cytosol] + phosphate [cytosol]
   Genes: 1157470.3.2227_58.peg

11. L-alanyl-L-aspartate transport via ABC system
   L-alanyl-L-aspartate [extracellular space] + ATP [cytosol] + H2O [cytosol] -> ADP [cytosol] + L-alanyl-L-aspartate [cytosol] + H+ [cytosol] + phosphate [cytosol]
   Genes: (SKY_RS03995 or SKY_RS12340) or (SKY_RS04005 or SKY_RS12330) or (SKY_RS03990 or SKY_RS12335) or (SKY_RS04010 or SKY_RS12315)

12. L-alanyl-L-glutamine transport via ABC system
   L-alanyl-L-glutamine [extracellular space] + ATP [cytosol] + H2O [cytosol] -> ADP [cytosol] + L-alanyl-L-glutamine [cytosol] + H+ [cytosol] + phosphate [cytosol]
   Genes: (SKY_RS03995 or SKY_RS12340) or (SKY_RS12330 or SKY_RS04005) or (SKY_RS12335 or SKY_RS03990) or (SKY_RS12315 or SKY_RS04010)

13. L-alanyl-L-glutamate transport via ABC system
   L-alanyl-L-glutamate [extracellular space] + ATP [cytosol] + H2O [cytosol] -> ADP [cytosol] + L-alanyl-L-glutamate [cytosol] + H+ [cytosol] + phosphate [cytosol]
   Genes: (SKY_RS03995 or SKY_RS12340) or (SKY_RS12330 or SKY_RS04005) or (SKY_RS03990 or SKY_RS12335) or (SKY_RS12315 or SKY_RS04010)

14. L-alanylglycine transport via ABC system
   L-alanylglycine [extracellular space] + ATP [cytosol] + H2O [cytosol] -> ADP [cytosol] + L-alanylglycine [cytosol] + H+ [cytosol] + phosphate [cytosol]
   Genes: (SKY_RS03995 or SKY_RS12340) or (SKY_RS12330 or SKY_RS04005) or (SKY_RS03990 or SKY_RS12335) or (SKY_RS12315 or SKY_RS04010)

15. L-alanyl-L-histidine transport via ABC system
   L-alanyl-L-histidine [extracellular space] + ATP [cytosol] + H2O [cytosol] -> ADP [cytosol] + L-alanyl-L-histidine [cytosol] + H+ [cytosol] + phosphate [cytosol]
   Genes: (SKY_RS12340 or SKY_RS03995) or (SKY_RS12330 or SKY_RS04005) or (SKY_RS12335 or SKY_RS03990) or (SKY_RS04010 or SKY_RS12315)

16. L-alanyl-L-leucine transport via ABC system
   L-alanyl-L-leucine [extracellular space] + ATP [cytosol] + H2O [cytosol] -> ADP [cytosol] + L-alanyl-L-leucine [cytosol] + H+ [cytosol] + phosphate [cytosol]
   Genes: (SKY_RS12340 or SKY_RS03995) or (SKY_RS04005 or SKY_RS12330) or (SKY_RS03990 or SKY_RS12335) or (SKY_RS12315 or SKY_RS04010)

17. Transport of Alanine via Pat4
   L-alanine [extracellular space] <-> L-alanine [cytosol]
   Genes: 1157470.3.173.peg or 1157470.3.355.peg or 1157470.3.1293.peg

18. L-alanyl-L-threonine transport via ABC system
   L-alanyl-L-threonine [extracellular space] + ATP [cytosol] + H2O [cytosol] -> ADP [cytosol] + L-alanyl-L-threonine [cytosol] + H+ [cytosol] + phosphate [cytosol]
   Genes: (SKY_RS03995 or SKY_RS12340) or (SKY_RS04005 or SKY_RS12330) or (SKY_RS12335 or SKY_RS03990) or (SKY_RS04010 or SKY_RS12315)

19. arbutin transport via PEP:Pyr PTS
   Arbutin [extracellular space] + Phosphoenolpyruvate [cytosol] -> Arbutin 6-phosphate [cytosol] + Pyruvate [cytosol]
   Genes: unknown gene and (SKY_RS05745 or SKY_RS14415 or SKY_RS15555 or SKY_RS05210) and (SKY_RS05745 or SKY_RS14415 or SKY_RS05210 or SKY_RS15555) and (SKY_RS14415 or SKY_RS05745 or SKY_RS05210 or SKY_RS15555) and SKY_RS10445

20. L-arabinose transport via ABC system, EC 3.6.3.17
   L-arabinose [extracellular space] + ATP [cytosol] + H2O [cytosol] -> ADP [cytosol] + L-arabinose [cytosol] + H+ [cytosol] + phosphate [cytosol]
   Genes: (SKY_RS11090 and SKY_RS11095 and SKY_RS11100) or SKY_RS12390 or SKY_RS08565 or SKY_RS08560 or SKY_RS08555

21. L-arabinose transport via proton symport
   L-arabinose [extracellular space] + H+ [extracellular space] <-> L-arabinose [cytosol] + H+ [cytosol]
   Genes: SKY_RS11950

22. L arginine transport in via proton symport
   L-arginine [extracellular space] + H+ [extracellular space] -> L-arginine [cytosol] + H+ [cytosol]

23. Y+Lat2 Utilized Transport
   L-arginine [extracellular space] + Ornithine [cytosol] <-> L-arginine [cytosol] + Ornithine [extracellular space]
   Genes: 1157470.3.1214.peg or 1157470.3.1303.peg or 1157470.3.2551.peg

24. arsenobetaine transport in via ABC system
   Arsenobetaine [extracellular space] + ATP [cytosol] + H2O [cytosol] -> ADP [cytosol] + Arsenobetaine [cytosol] + H+ [cytosol] + phosphate [cytosol]
   Genes: SKY_RS11740 and SKY_RS11745 and SKY_RS11745

25. Biotin transport via ABC system
   ATP [cytosol] + Biotin [extracellular space] + H2O [cytosol] -> ADP [cytosol] + Biotin [cytosol] + H+ [cytosol] + phosphate [cytosol]
   Genes: 1157470.3.151_16.peg

26. Calcium transport via proton antiport, irreversible
   calcium(2+) [extracellular space] + H+ [cytosol] -> calcium(2+) [cytosol] + H+ [extracellular space]

27. cadmium transport out via ABC system, EC 3.6.3.3, 3.6.3.46
   ATP [cytosol] + Cadmium [cytosol] + H2O [cytosol] -> ADP [cytosol] + Cadmium [extracellular space] + H+ [cytosol] + phosphate [cytosol]
   Genes: SKY_RS15900 or SKY_RS10585 or SKY_RS15870 or SKY_RS15895 or SKY_RS08415

28. cadmium transport out via antiport, reversible
   Cadmium [cytosol] + H+ [extracellular space] + potassium [extracellular space] <-> Cadmium [extracellular space] + H+ [cytosol] + potassium [cytosol]
   Genes: SKY_RS10350

29. potassium transport via uniport reversible (facilitated diffusion)
   potassium [extracellular space] <-> potassium [cytosol]

30. potassium proton antiporter irreversible
   H+ [extracellular space] + potassium [cytosol] -> H+ [cytosol] + potassium [extracellular space]
   Genes: (SKY_RS12095 or SKY_RS15105) or SKY_RS10330

31. Zinc transport out via antiport
   H+ [extracellular space] + potassium [extracellular space] + Zinc [cytosol] <-> H+ [cytosol] + potassium [cytosol] + Zinc [extracellular space]
   Genes: SKY_RS10350

32. zinc transport via ABC system, EC 3.6.3.5
   ATP [cytosol] + H2O [cytosol] + Zinc [extracellular space] -> ADP [cytosol] + H+ [cytosol] + phosphate [cytosol] + Zinc [cytosol]
   Genes: SKY_RS13360 and SKY_RS13350 and SKY_RS13355

33. cellobiose transport via PEPPyr PTS
   cellobiose [extracellular space] + Phosphoenolpyruvate [cytosol] -> 6-Phospho-beta-D-glucosyl-(1,4)-D-glucose [cytosol] + Pyruvate [cytosol]
   Genes: ((SKY_RS09315 or SKY_RS05010 or SKY_RS06690 or SKY_RS11065 or SKY_RS04990 or SKY_RS09590 or SKY_RS11855) and (SKY_RS11055 or SKY_RS05005 or SKY_RS06685)) or (SKY_RS15370 or SKY_RS05000 or SKY_RS11045 or SKY_RS06680)

34. L-cysteinylglycine transport via ABC system
   ATP [cytosol] + L-cysteinylglycine [extracellular space] + H2O [cytosol] -> ADP [cytosol] + L-cysteinylglycine [cytosol] + H+ [cytosol] + phosphate [cytosol]
   Genes: (SKY_RS03995 or SKY_RS12340) or (SKY_RS12330 or SKY_RS04005) or (SKY_RS12335 or SKY_RS03990) or (SKY_RS04010 or SKY_RS12315)

35. choline transport via ABC system
   ATP [cytosol] + Choline [extracellular space] + H2O [cytosol] -> ADP [cytosol] + Choline [cytosol] + H+ [cytosol] + phosphate [cytosol]
   Genes: SKY_RS04430 and SKY_RS04435 and SKY_RS04425 and SKY_RS04440

36. choline transport via proton symport, reversible
   Choline [extracellular space] + H+ [extracellular space] <-> Choline [cytosol] + H+ [cytosol]
   Genes: SKY_RS12940 or SKY_RS12105

37. Choline ABC transport
   ATP [cytosol] + Choline sulfate [extracellular space] + H2O [cytosol] -> ADP [cytosol] + Choline sulfate [cytosol] + H+ [cytosol] + phosphate [cytosol]
   Genes: SKY_RS04440 and SKY_RS04435 and SKY_RS04425 and SKY_RS04430

38. CO2 Transporter via Diffusion
   CO2 [extracellular space] <-> CO2 [cytosol]

39. cobalt transport in/out via permease (no H+)
   Co2+ [cytosol] <-> Co2+ [extracellular space]
   Genes: SKY_RS06560

40. L-carnitine transport via ABC system
   ATP [cytosol] + L-Carnitine [extracellular space] + H2O [cytosol] -> ADP [cytosol] + L-Carnitine [cytosol] + H+ [cytosol] + phosphate [cytosol]
   Genes: SKY_RS04425 and SKY_RS04435 and SKY_RS04430 and SKY_RS04440

41. Crotono-betaine ABC transport
   ATP [cytosol] + crotonobetaine [extracellular space] + H2O [cytosol] -> ADP [cytosol] + crotonobetaine [cytosol] + H+ [cytosol] + phosphate [cytosol]
   Genes: SKY_RS11745 and SKY_RS11740 and SKY_RS11745

42. D-Alanine Transport via Proton Symport
   D-alanine [extracellular space] + H+ [extracellular space] <-> D-alanine [cytosol] + H+ [cytosol]
   Genes: (SKY_RS05065 or SKY_RS04240) or (unknown gene and (SKY_RS04240 or SKY_RS05065))

43. Gemcitabine (2,2-difluorodeoxycytidine) Purine nucleoside ABC transporter
   ATP [cytosol] + Gemcitabine [extracellular space] + H2O [cytosol] -> ADP [cytosol] + Gemcitabine [cytosol] + H+ [cytosol] + phosphate [cytosol]

44. 2,2-Difluorodeoxyuridine export
   2,2-Difluorodeoxyuridine [cytosol] -> 2,2-Difluorodeoxyuridine [extracellular space]

45. L-Dopa/Dopamine antiport
   L-dopa [extracellular space] + Dopamine [cytosol] <-> L-dopa [cytosol] + Dopamine [extracellular space]
   Genes: 1157470.3.354.peg or 1157470.3.419.peg

46. L-Dopa/Dopamine antiport via Na+ and proton
   L-dopa [extracellular space] + Dopamine [cytosol] + H+ [cytosol] + Sodium [extracellular space] <-> L-dopa [cytosol] + Dopamine [extracellular space] + H+ [extracellular space] + Sodium [cytosol]
   Genes: 1157470.3.420.peg

47. Deoxyribose transport via ABC system
   ATP [cytosol] + 2-deoxy-D-ribose [extracellular space] + H2O [cytosol] -> ADP [cytosol] + 2-deoxy-D-ribose [cytosol] + H+ [cytosol] + phosphate [cytosol]
   Genes: unknown genes and SKY_RS05555 and unknown gene

48. d_Serine transport via proton symport
   H+ [extracellular space] + D-serine [extracellular space] <-> H+ [cytosol] + D-serine [cytosol]
   Genes: SKY_RS05065 or SKY_RS04240

49. D-Lactate Transport via Proton Symport
   H+ [extracellular space] + D-lactate [extracellular space] <-> H+ [cytosol] + D-lactate [cytosol]

50. ethanol reversible transport via proton symport
   Ethanol [extracellular space] + H+ [extracellular space] <-> Ethanol [cytosol] + H+ [cytosol]

51. iron (II) transport via ABC system
   ATP [cytosol] + Fe2+ [extracellular space] + H2O [cytosol] -> ADP [cytosol] + Fe2+ [cytosol] + H+ [cytosol] + phosphate [cytosol]
   Genes: SKY_RS11725

52. iron (III) transport via ABC system, EC 3.6.3.30
   ATP [cytosol] + Fe3+ [extracellular space] + H2O [cytosol] -> ADP [cytosol] + Fe3+ [cytosol] + H+ [cytosol] + phosphate [cytosol]

53. Ferrichrome transport via ABC module
   ATP [cytosol] + Ferrichrome [extracellular space] + H2O [cytosol] -> ADP [cytosol] + Ferrichrome [cytosol] + H+ [cytosol] + phosphate [cytosol]
   Genes: SKY_RS04045 and SKY_RS04060 and SKY_RS04055

54. formate transport in via proton symport
   Formate [extracellular space] + H+ [extracellular space] <-> Formate [cytosol] + H+ [cytosol]
   Genes: SKY_RS04150

55. D-fructose transport via PEP:Pyr PTS
   D-Fructose [extracellular space] + Phosphoenolpyruvate [cytosol] -> D-Fructose 1-phosphate [cytosol] + Pyruvate [cytosol]
   Genes: (SKY_RS16855 or SKY_RS05955) and unknown gene and (SKY_RS16855 or SKY_RS05955) and SKY_RS10445 and (SKY_RS05950 or SKY_RS16855 or SKY_RS05955)

56. Transport of D-Fructose via Uniport
   D-Fructose [extracellular space] <-> D-Fructose [cytosol]

57. Galactitol transport via PEP:Pyr PTS
   galactitol [extracellular space] + Phosphoenolpyruvate [cytosol] -> Galactitol 1-phosphate [cytosol] + Pyruvate [cytosol]
   Genes: unknown gene and SKY_RS09345 and SKY_RS09350 and SKY_RS09355 and SKY_RS10445

58. D-galactose transport via ABC system, EC 3.6.3.17
   ATP [cytosol] + D-Galactose [extracellular space] + H2O [cytosol] -> ADP [cytosol] + D-Galactose [cytosol] + H+ [cytosol] + phosphate [cytosol]

59. Galactose Transport (Uniport)
   D-Galactose [extracellular space] <-> D-Galactose [cytosol]

60. D-Galactose Transport via Proton Symport
   D-Galactose [extracellular space] + 2 H+ [extracellular space] -> D-Galactose [cytosol] + 2 H+ [cytosol]
   Genes: SKY_RS11950

61. D-glucosamine transport via PEP:Pyr PTS
   D-Glucosamine [extracellular space] + Phosphoenolpyruvate [cytosol] -> D-Glucosamine 6-phosphate [cytosol] + Pyruvate [cytosol]
   Genes: unknown gene and SKY_RS10445

62. gbbtn[c] ABC transport
   ATP [cytosol] + gamma-butyrobetaine [extracellular space] + H2O [cytosol] -> ADP [cytosol] + gamma-butyrobetaine [cytosol] + H+ [cytosol] + phosphate [cytosol]
   Genes: SKY_RS11745 and SKY_RS11740 and SKY_RS11745

63. D-glucose transport via ABC system, EC 3.6.3.17
   ATP [cytosol] + D-glucose [extracellular space] + H2O [cytosol] -> ADP [cytosol] + D-glucose [cytosol] + H+ [cytosol] + phosphate [cytosol]
   Genes: (SKY_RS11090 and SKY_RS11100 and SKY_RS11095) or SKY_RS12390

64. D-glucose transport via PEP:Pyr PTS
   D-glucose [extracellular space] + Phosphoenolpyruvate [cytosol] -> D-Glucose 6-phosphate [cytosol] + Pyruvate [cytosol]
   Genes: unknown genes and SKY_RS10445 and unknown genes or (SKY_RS05400 and SKY_RS05400)

65. L-glutamine transport via ABC system, EC 3.6.3.21
   ATP [cytosol] + L-glutamine [extracellular space] + H2O [cytosol] -> ADP [cytosol] + L-glutamine [cytosol] + H+ [cytosol] + phosphate [cytosol]
   Genes: SKY_RS08195 and unknown gene and SKY_RS16710

66. 4-aminobutyrate/glutamate antiport
   4-Aminobutanoate [cytosol] + L-glutamate [extracellular space] <-> 4-Aminobutanoate [extracellular space] + L-glutamate [cytosol]
   Genes: SKY_RS07355

67. Glycyl-L-asparagine transport via ABC system
   ATP [cytosol] + Glycyl-L-asparagine [extracellular space] + H2O [cytosol] -> ADP [cytosol] + Glycyl-L-asparagine [cytosol] + H+ [cytosol] + phosphate [cytosol]
   Genes: (SKY_RS03995 or SKY_RS12340) or (SKY_RS12330 or SKY_RS04005) or (SKY_RS12335 or SKY_RS03990) or (SKY_RS12315 or SKY_RS04010)

68. Glycyl-L-aspartate transport via ABC system
   ATP [cytosol] + Glycyl-L-aspartate [extracellular space] + H2O [cytosol] -> ADP [cytosol] + Glycyl-L-aspartate [cytosol] + H+ [cytosol] + phosphate [cytosol]
   Genes: (SKY_RS03995 or SKY_RS12340) or (SKY_RS04005 or SKY_RS12330) or (SKY_RS03990 or SKY_RS12335) or (SKY_RS12315 or SKY_RS04010)

69. Glycine betaine transport via ABC system
   ATP [cytosol] + glycine betaine [extracellular space] + H2O [cytosol] -> ADP [cytosol] + glycine betaine [cytosol] + H+ [cytosol] + phosphate [cytosol]
   Genes: (SKY_RS11745 and SKY_RS11745 and SKY_RS11740) or SKY_RS08825 or SKY_RS08830 or SKY_RS11740

70. Gly-Cys ABC transporter
   ATP [cytosol] + Gly-Cys [extracellular space] + H2O [cytosol] -> ADP [cytosol] + Gly-Cys [cytosol] + H+ [cytosol] + phosphate [cytosol]
   Genes: (SKY_RS03995 or SKY_RS12340) or (SKY_RS12330 or SKY_RS04005) or (SKY_RS12335 or SKY_RS03990) or (SKY_RS04010 or SKY_RS12315)

71. Glycerol Transport via Channel
   Glycerol [cytosol] <-> Glycerol [extracellular space]
   Genes: SKY_RS04105 or SKY_RS05255

72. Glycyl-L-glutamine transport via ABC system
   ATP [cytosol] + Glycyl-L-glutamine [extracellular space] + H2O [cytosol] -> ADP [cytosol] + Glycyl-L-glutamine [cytosol] + H+ [cytosol] + phosphate [cytosol]
   Genes: (SKY_RS12340 or SKY_RS03995) or (SKY_RS04005 or SKY_RS12330) or (SKY_RS12335 or SKY_RS03990) or (SKY_RS12315 or SKY_RS04010)

73. Glycyl-L-glutamate transport via ABC system
   ATP [cytosol] + Glycyl-L-glutamate [extracellular space] + H2O [cytosol] -> ADP [cytosol] + Glycyl-L-glutamate [cytosol] + H+ [cytosol] + phosphate [cytosol]
   Genes: (SKY_RS12340 or SKY_RS03995) or (SKY_RS12330 or SKY_RS04005) or (SKY_RS03990 or SKY_RS12335) or (SKY_RS12315 or SKY_RS04010)

74. Transport of Glycylleucine by the Apical Pept1 Amino Acid Transporters
   Glycylleucine [extracellular space] + H+ [extracellular space] -> Glycylleucine [cytosol] + H+ [cytosol]
   Genes: (SKY_RS12340 or SKY_RS03995) or (SKY_RS04005 or SKY_RS12330) or (SKY_RS03990 or SKY_RS12335) or (SKY_RS04010 or SKY_RS12315)

75. Glycyl-L-methionine transport via ABC system
   ATP [cytosol] + Glycyl-L-methionine [extracellular space] + H2O [cytosol] -> ADP [cytosol] + Glycyl-L-methionine [cytosol] + H+ [cytosol] + phosphate [cytosol]
   Genes: (SKY_RS03995 or SKY_RS12340) or (SKY_RS12330 or SKY_RS04005) or (SKY_RS12335 or SKY_RS03990) or (SKY_RS04010 or SKY_RS12315)

76. Glycyl-L-phenylalanine transport via ABC system
   ATP [cytosol] + Glycylphenylalanine [extracellular space] + H2O [cytosol] -> ADP [cytosol] + Glycylphenylalanine [cytosol] + H+ [cytosol] + phosphate [cytosol]
   Genes: (SKY_RS12340 or SKY_RS03995) or (SKY_RS04005 or SKY_RS12330) or (SKY_RS03990 or SKY_RS12335) or (SKY_RS04010 or SKY_RS12315)

77. Glycyl-L-proline transport via ABC system
   ATP [cytosol] + Glycylproline [extracellular space] + H2O [cytosol] -> ADP [cytosol] + Glycylproline [cytosol] + H+ [cytosol] + phosphate [cytosol]
   Genes: (SKY_RS12340 or SKY_RS03995) or (SKY_RS04005 or SKY_RS12330) or (SKY_RS12335 or SKY_RS03990) or (SKY_RS12315 or SKY_RS04010)

78. Glycyl-L-tyrosine transport via ABC system
   ATP [cytosol] + Glycyl-L-tyrosine [extracellular space] + H2O [cytosol] -> ADP [cytosol] + Glycyl-L-tyrosine [cytosol] + H+ [cytosol] + phosphate [cytosol]
   Genes: (SKY_RS03995 or SKY_RS12340) or (SKY_RS12330 or SKY_RS04005) or (SKY_RS03990 or SKY_RS12335) or (SKY_RS04010 or SKY_RS12315)

79. Glycine Reversible Transport via Proton Symport
   Glycine [extracellular space] + H+ [extracellular space] <-> Glycine [cytosol] + H+ [cytosol]
   Genes: 1157470.3.1293_7.peg or 1157470.3.173_7.peg or 1157470.3.355_7.peg

80. H2O Transport via Diffusion
   H2O [extracellular space] <-> H2O [cytosol]

81. Heme transport via ABC system, EC 3.6.3.41
   ATP [cytosol] + H2O [cytosol] + Protoheme [extracellular space] -> ADP [cytosol] + H+ [cytosol] + Protoheme [cytosol] + phosphate [cytosol]

82. Mercury (Hg+2) ABC transporter
   ATP [cytosol] + H2O [cytosol] + Hg2+ [cytosol] -> ADP [cytosol] + H+ [cytosol] + Hg2+ [extracellular space] + phosphate [cytosol]
   Genes: SKY_RS15895 or SKY_RS08415 or SKY_RS15870 or SKY_RS10585 or SKY_RS15900

83. Transport of L-Histidine by Y+ Transporter
   L-histidine [cytosol] <-> L-histidine [extracellular space]
   Genes: 1157470.3.1158_16.peg

84. Hydroxymethylpyrimidine transport via ABC
   4-Amino-5-hydroxymethyl-2-methylpyrimidine [extracellular space] + ATP [cytosol] + H2O [cytosol] -> 4-Amino-5-hydroxymethyl-2-methylpyrimidine [cytosol] + ADP [cytosol] + H+ [cytosol] + phosphate [cytosol]
   Genes: 1157470.3.2238.peg

85. Hypoxanthine Transport
   Hypoxanthine [extracellular space] <-> Hypoxanthine [cytosol]
   Genes: SKY_RS05190 or SKY_RS10615

86. L-isoleucine reversible transport via proton symport
   H+ [extracellular space] + L-isoleucine [extracellular space] <-> H+ [cytosol] + L-isoleucine [cytosol]
   Genes: SKY_RS04230 or SKY_RS15610

87. Transport of L-Isoleucine  via Sodium Symport
   L-isoleucine [extracellular space] + Sodium [extracellular space] -> L-isoleucine [cytosol] + Sodium [cytosol]
   Genes: 1157470.3.171_27.peg

88. Lactulose transport via proton symport
   H+ [extracellular space] + Lactulose [extracellular space] <-> H+ [cytosol] + Lactulose [cytosol]

89. Lactose transport via PEP:Pyr PTS, EC 2.8.3.1
   Lactose [extracellular space] + Phosphoenolpyruvate [cytosol] -> Lactose 6-phosphate [cytosol] + Pyruvate [cytosol]
   Genes: SKY_RS03650 or SKY_RS03645 or SKY_RS03650

90. lactose transport via ABC system (import)
   ATP [cytosol] + H2O [cytosol] + Lactose [extracellular space] -> ADP [cytosol] + H+ [cytosol] + Lactose [cytosol] + phosphate [cytosol]
   Genes: unknown genes and SKY_RS14045

91. L-leucine reversible transport via proton symport
   H+ [extracellular space] + L-leucine [extracellular space] <-> H+ [cytosol] + L-leucine [cytosol]
   Genes: SKY_RS15610 or SKY_RS04230

92. Transport of L-Leucine via Sodium Symport
   L-leucine [extracellular space] + Sodium [extracellular space] -> L-leucine [cytosol] + Sodium [cytosol]
   Genes: 1157470.3.171_27.peg

93. L-lysine reversible transport via proton symport
   H+ [extracellular space] + L-lysine [extracellular space] <-> H+ [cytosol] + L-lysine [cytosol]
   Genes: 1157470.3.174_25.peg or 1157470.3.175_27.peg

94. L-Lactate Reversible Transport via Proton Symport
   H+ [extracellular space] + L-lactate [extracellular space] <-> H+ [cytosol] + L-lactate [cytosol]

95. maltohexaose transport via ABC system
   ATP [cytosol] + H2O [cytosol] + Maltohexaose [extracellular space] -> ADP [cytosol] + H+ [cytosol] + Maltohexaose [cytosol] + phosphate [cytosol]
   Genes: (SKY_RS07495 or SKY_RS18090 or SKY_RS18085) or (SKY_RS11925 or SKY_RS07500) or SKY_RS07490

96. Maltotriose transport via ABC system, EC 3.6.3
   ATP [cytosol] + H2O [cytosol] + maltotriose [extracellular space] -> ADP [cytosol] + H+ [cytosol] + maltotriose [cytosol] + phosphate [cytosol]
   Genes: (SKY_RS07500 or SKY_RS11925) and unknown gene and (SKY_RS07495 or SKY_RS18085 or SKY_RS18090) and SKY_RS07490

97. maltose transport via ABC system, EC 3.6.3.19
   ATP [cytosol] + H2O [cytosol] + Maltose [extracellular space] -> ADP [cytosol] + H+ [cytosol] + Maltose [cytosol] + phosphate [cytosol]
   Genes: (SKY_RS11095 and SKY_RS11100 and SKY_RS11090) or SKY_RS12390 or (unknown gene and SKY_RS14045 and unknown gene) or ((SKY_RS07500 or SKY_RS11925) and (SKY_RS18090 or SKY_RS18085 or SKY_RS07495) and SKY_RS07490)

98. maltose transport via PEP:Pyr PTS
   Maltose [extracellular space] + Phosphoenolpyruvate [cytosol] -> Maltose 6-phosphate [cytosol] + Pyruvate [cytosol]
   Genes: SKY_RS05400 and unknown gene and SKY_RS10445 and SKY_RS05400

99. mannotriose transport via ABC transporter
   ATP [cytosol] + H2O [cytosol] + mannotriose (beta-1,4) [extracellular space] -> ADP [cytosol] + H+ [cytosol] + mannotriose (beta-1,4) [cytosol] + phosphate [cytosol]

100. mannose transport via ABC transporter
   ATP [cytosol] + H2O [cytosol] + D-Mannose [extracellular space] -> ADP [cytosol] + H+ [cytosol] + D-Mannose [cytosol] + phosphate [cytosol]

101. D-mannose transport via PEP:Pyr PTS
   D-Mannose [extracellular space] + Phosphoenolpyruvate [cytosol] -> D-Mannose 6-phosphate [cytosol] + Pyruvate [cytosol]
   Genes: (SKY_RS06490 or SKY_RS12440) or ((SKY_RS12425 or SKY_RS06480) and unknown gene and SKY_RS10445 and (SKY_RS12430 or SKY_RS06480 or SKY_RS06475) and (SKY_RS12435 or SKY_RS06485))

102. L-methionyl-L-alanine transport via ABC system
   ATP [cytosol] + H2O [cytosol] + L-methionyl-L-alanine [extracellular space] -> ADP [cytosol] + H+ [cytosol] + L-methionyl-L-alanine [cytosol] + phosphate [cytosol]
   Genes: (SKY_RS12340 or SKY_RS03995) or (SKY_RS12330 or SKY_RS04005) or (SKY_RS03990 or SKY_RS12335) or (SKY_RS04010 or SKY_RS12315)

103. D-methionine transport via ABC system
   ATP [cytosol] + H2O [cytosol] + D-Methionine [extracellular space] -> ADP [cytosol] + H+ [cytosol] + D-Methionine [cytosol] + phosphate [cytosol]
   Genes: (SKY_RS14250 or SKY_RS14510) and (SKY_RS14515 or SKY_RS14255) and unknown gene

104. L-methionine S-oxide transport via ABC system
   ATP [cytosol] + H2O [cytosol] + L-Methionine Sulfoxide [extracellular space] -> ADP [cytosol] + H+ [cytosol] + L-Methionine Sulfoxide [cytosol] + phosphate [cytosol]
   Genes: (SKY_RS14515 or SKY_RS14255) and (SKY_RS14250 or SKY_RS14510) and unknown gene

105. L-methionine R-oxide transport via ABC system
   ATP [cytosol] + H2O [cytosol] + L-methionine-R-sulfoxide [extracellular space] -> ADP [cytosol] + H+ [cytosol] + L-methionine-R-sulfoxide [cytosol] + phosphate [cytosol]
   Genes: (SKY_RS14255 or SKY_RS14515) and (SKY_RS14510 or SKY_RS14250) and unknown gene

106. L-methionine transport via ABC system
   ATP [cytosol] + H2O [cytosol] + L-methionine [extracellular space] -> ADP [cytosol] + H+ [cytosol] + L-methionine [cytosol] + phosphate [cytosol]
   Genes: 1157470.3.1229_23.peg or 1157470.3.1230_24.peg or 1157470.3.1231_25.peg or 1157470.3.1285_23.peg or 1157470.3.1286_24.peg or 1157470.3.1287_25.peg or 1157470.3.968_23.peg

107. Menaquinone Secretion/ Uptake (Menaquinone 8)
   Menaquinone 8 [cytosol] <-> Menaquinone 8 [extracellular space]

108. mannitol transport via PEP:Pyr PTS
   D-Mannitol [extracellular space] + Phosphoenolpyruvate [cytosol] -> D-Mannitol 1-phosphate [cytosol] + Pyruvate [cytosol]
   Genes: (SKY_RS12070 or SKY_RS12045) and (SKY_RS12045 or SKY_RS12070) and (SKY_RS12075 or SKY_RS12055 or SKY_RS05130) and SKY_RS10445 and unknown gene

109. manganese transport via ABC system, EC 3.6.3.35
   ATP [cytosol] + H2O [cytosol] + Mn2+ [extracellular space] -> ADP [cytosol] + H+ [cytosol] + Mn2+ [cytosol] + phosphate [cytosol]
   Genes: SKY_RS13920 and SKY_RS13925 and unknown gene and SKY_RS13915

110. manganese transport in via proton symport
   H+ [extracellular space] + Mn2+ [extracellular space] -> H+ [cytosol] + Mn2+ [cytosol]
   Genes: SKY_RS15530

111. Menaquinone 7 secretion
   Menaquinone 7 [cytosol] -> Menaquinone 7 [extracellular space]

112. Nicotinic acid transport in via ABC transporter
   ATP [cytosol] + H2O [cytosol] + Nicotinate [extracellular space] -> ADP [cytosol] + H+ [cytosol] + Nicotinate [cytosol] + phosphate [cytosol]
   Genes: 1157470.3.903.peg

113. Sodium Proton Antiporter (H:Na Is 1:1)
   H+ [extracellular space] + Sodium [cytosol] <-> H+ [cytosol] + Sodium [extracellular space]
   Genes: (SKY_RS09040 or SKY_RS07410) or (unknown gene and (SKY_RS07410 or SKY_RS09040))

114. Transport of Ammonium ion, EC 3.2.1.18
   Ammonium [extracellular space] <-> Ammonium [cytosol]

115. O2 transport in via diffusion
   O2 [extracellular space] -> O2 [cytosol]

116. Lead (Pb+2) ABC transporter
   ATP [cytosol] + H2O [cytosol] + Lead [cytosol] -> ADP [cytosol] + H+ [cytosol] + Lead [extracellular space] + phosphate [cytosol]
   Genes: SKY_RS15870 or SKY_RS08415 or SKY_RS15895 or SKY_RS15900 or SKY_RS10585

117. phosphate transport via ABC system, EC 3.6.3.27
   ATP [cytosol] + H2O [cytosol] + phosphate [extracellular space] -> ADP [cytosol] + H+ [cytosol] + 2 phosphate [cytosol]
   Genes: (SKY_RS15990 or SKY_RS15415) and (SKY_RS15430 or SKY_RS15435) and SKY_RS15425 and SKY_RS15420

118. Pantothenate transport via ECF transporter
   ATP [cytosol] + H2O [cytosol] + (R)-Pantothenate [extracellular space] -> ADP [cytosol] + H+ [cytosol] + phosphate [cytosol] + (R)-Pantothenate [cytosol]
   Genes: 1157470.3.1334.peg or 1157470.3.2302.peg

119. L-proline transport via ABC system
   ATP [cytosol] + H2O [cytosol] + L-proline [extracellular space] -> ADP [cytosol] + H+ [cytosol] + phosphate [cytosol] + L-proline [cytosol]
   Genes: SKY_RS08825 or SKY_RS08830

120. Putrescine-ABC transport, EC 3.6.3.31
   ATP [cytosol] + H2O [cytosol] + Putrescine [extracellular space] -> ADP [cytosol] + H+ [cytosol] + phosphate [cytosol] + Putrescine [cytosol]
   Genes: unknown gene and SKY_RS14760 and unknown gene and SKY_RS14765 and unknown gene and SKY_RS14775 and SKY_RS14770

121. Ubiquinone-8 uptake via ABC transporter
   ATP [cytosol] + H2O [cytosol] + Ubiquinone-8 [extracellular space] -> ADP [cytosol] + H+ [cytosol] + phosphate [cytosol] + Ubiquinone-8 [cytosol]

122. riboflavin transport in via proton symport reversible
   H+ [extracellular space] + Riboflavin [extracellular space] <-> H+ [cytosol] + Riboflavin [cytosol]
   Genes: SKY_RS09140

123. Riboflavin Transport (ATP Dependent)
   ATP [cytosol] + H2O [cytosol] + Riboflavin [extracellular space] -> ADP [cytosol] + H+ [cytosol] + phosphate [cytosol] + Riboflavin [cytosol]
   Genes: 1157470.3.2553.peg

124. salicin transport via PEP:Pyr PTS
   Phosphoenolpyruvate [cytosol] + Salicin [extracellular space] -> Pyruvate [cytosol] + Salicin 6-phosphate [cytosol]
   Genes: unknown gene and (SKY_RS05210 or SKY_RS15555 or SKY_RS05745 or SKY_RS14415) and (SKY_RS14415 or SKY_RS05745 or SKY_RS15555 or SKY_RS05210) and (SKY_RS05210 or SKY_RS15555 or SKY_RS14415 or SKY_RS05745) and SKY_RS10445

125. D sorbitol transport via PEPPyr PTS
   Phosphoenolpyruvate [cytosol] + D-glucitol [extracellular space] -> Pyruvate [cytosol] + D-Sorbitol 6-phosphate [cytosol]
   Genes: unknown gene and (SKY_RS07100 or SKY_RS11995) and SKY_RS07090 and unknown gene and SKY_RS10445

126. L-serine reversible transport via proton symport
   H+ [extracellular space] + L-serine [extracellular space] <-> H+ [cytosol] + L-serine [cytosol]
   Genes: SKY_RS05065 or SKY_RS04240

127. Siroheme transport via ABC system
   ATP [cytosol] + H2O [cytosol] + Siroheme [extracellular space] -> ADP [cytosol] + H+ [cytosol] + phosphate [cytosol] + Siroheme [cytosol]

128. sulfate transport in via proton symport
   H+ [extracellular space] + sulfate [extracellular space] <-> H+ [cytosol] + sulfate [cytosol]
   Genes: SKY_RS06145

129. spermidine transport via ABC system, EC 3.6.3.31
   ATP [cytosol] + H2O [cytosol] + Spermidine [extracellular space] -> ADP [cytosol] + H+ [cytosol] + phosphate [cytosol] + Spermidine [cytosol]
   Genes: unknown genes and SKY_RS14760 and unknown gene and SKY_RS14775 and SKY_RS14770 and SKY_RS14765

130. stachyose transport via ABC system (import)
   ATP [cytosol] + H2O [cytosol] + Stachyose [extracellular space] -> ADP [cytosol] + H+ [cytosol] + phosphate [cytosol] + Stachyose [cytosol]

131. succinate transport via proton symport
   H+ [extracellular space] + Succinate [extracellular space] <-> H+ [cytosol] + Succinate [cytosol]

132. sucrose transport via PEP:Pyr PTS, EC 2.7.1.69
   Phosphoenolpyruvate [cytosol] + Sucrose [extracellular space] -> Pyruvate [cytosol] + Sucrose 6-phosphate [cytosol]
   Genes: unknown gene and SKY_RS10445 and (SKY_RS14575 or SKY_RS16085) and (SKY_RS16085 or SKY_RS14575)

133. thiamine transport via ABC system
   ATP [cytosol] + H2O [cytosol] + Thiamin [extracellular space] -> ADP [cytosol] + H+ [cytosol] + phosphate [cytosol] + Thiamin [cytosol]
   Genes: 1157470.3.2483_25.peg or 1157470.3.2484_23.peg or 1157470.3.2485_24.peg

134. L-threonine reversible transport via proton symport
   H+ [extracellular space] + L-threonine [extracellular space] <-> H+ [cytosol] + L-threonine [cytosol]

135. trehalose transport via PEP:Pyr PTS, EC 2.7.1.69
   Phosphoenolpyruvate [cytosol] + Trehalose [extracellular space] -> Pyruvate [cytosol] + alpha,alpha-Trehalose 6-phosphate [cytosol]
   Genes: SKY_RS04190 and SKY_RS10445 and SKY_RS04190 and unknown gene

136. L-tryptophan reversible transport via proton symport
   H+ [extracellular space] + L-tryptophan [extracellular space] <-> H+ [cytosol] + L-tryptophan [cytosol]

137. Tyramine transport in via proton symport reversible
   H+ [extracellular space] + Tyramine [extracellular space] <-> H+ [cytosol] + Tyramine [cytosol]

138. L-tyrosine reversible transport via proton symport
   H+ [extracellular space] + L-tyrosine [extracellular space] <-> H+ [cytosol] + L-tyrosine [cytosol]
   Genes: 1157470.3.354.peg or 1157470.3.419.peg

139. uracil transport in via proton symport
   H+ [extracellular space] + uracil [extracellular space] -> H+ [cytosol] + uracil [cytosol]
   Genes: SKY_RS07885

140. L-valine reversible transport via proton symport
   H+ [extracellular space] + L-valine [extracellular space] <-> H+ [cytosol] + L-valine [cytosol]
   Genes: SKY_RS15610 or SKY_RS04230

141. L-Valine Transport in via Sodium Symport
   Sodium [extracellular space] + L-valine [extracellular space] -> Sodium [cytosol] + L-valine [cytosol]
   Genes: 1157470.3.171_27.peg

142. xanthine transport in via proton symport
   H+ [extracellular space] + Xanthine [extracellular space] -> H+ [cytosol] + Xanthine [cytosol]
   Genes: 1157470.3.2453.peg

143. D-Xylose Reversible Transport
   aldehydo-D-xylose [extracellular space] <-> aldehydo-D-xylose [cytosol]
   Genes: SKY_RS11950

144. Major Facilitator(MFS) TCDB:2.A.1.14.6
   Chloride [extracellular space] <-> Chloride [cytosol]
   Genes: SKY_RS15800

145. 7-Aminoclonazepam transport, reversible, hypothetical reaction
   7-Aminoclonazepam [extracellular space] <-> 7-Aminoclonazepam [cytosol]

146. 7-Amino Nitrozepam transport, reversible, hypothetical reaction
   7-Amino Nitrozepam [extracellular space] <-> 7-Amino Nitrozepam [cytosol]

147. Chloramphenicol transport, reversible, hypothetical reaction
   Chloramphenicol [extracellular space] <-> Chloramphenicol [cytosol]

148. Clonazepam transport, reversible, hypothetical reaction
   Clonazepam [extracellular space] <-> Clonazepam [cytosol]

149. Transport of 1,4-Dihydroxy-2-naphthoate, hypothetical reaction
   1,4-Dihydroxy-2-naphthoate [extracellular space] <-> 1,4-Dihydroxy-2-naphthoate [cytosol]

150. Nitrosochloramphenicol transport, reversible, hypothetical reaction
   Nitrosochloramphenicol [extracellular space] <-> Nitrosochloramphenicol [cytosol]

151. Nitrazepam transport, reversible, hypothetical reaction
   Nitrazepam, Benzalin, Neozepam [extracellular space] <-> Nitrazepam, Benzalin, Neozepam [cytosol]

152. Copper transport via ABC system, EC 3.6.3.4
   ATP [cytosol] + Cu2+ [extracellular space] + H2O [cytosol] -> ADP [cytosol] + Cu2+ [cytosol] + H+ [cytosol] + phosphate [cytosol]
   Genes: SKY_RS15895 or SKY_RS08415 or SKY_RS15870 or SKY_RS10585 or SKY_RS15900

153. Copper export via ATPase, EC 3.6.3, 3.6.3.4
   ATP [cytosol] + Cu2+ [cytosol] + H2O [cytosol] -> ADP [cytosol] + Cu2+ [extracellular space] + H+ [cytosol] + phosphate [cytosol]
   Genes: SKY_RS10585 or SKY_RS15900 or SKY_RS15895 or SKY_RS08415 or SKY_RS15870

154. Folate Transport by ABCa11
   ATP [cytosol] + Folate [cytosol] + H2O [cytosol] -> ADP [cytosol] + Folate [extracellular space] + H+ [cytosol] + phosphate [cytosol]
   Genes: 1157470.3.100_27.peg or 1157470.3.101_27.peg or 1157470.3.102_26.peg or 1157470.3.2519_25.peg or 1157470.3.2521_25.peg or 1157470.3.906_25.peg

155. Folate Transport via Proton Symport
   Folate [extracellular space] + H+ [extracellular space] <-> Folate [cytosol] + H+ [cytosol]

156. magnesium transport via ABC system, EC 3.6.3.2
   ATP [cytosol] + H2O [cytosol] + magnesium [extracellular space] -> ADP [cytosol] + H+ [cytosol] + magnesium [cytosol] + phosphate [cytosol]

157. magnesium transport in/out via permease (no H+)
   magnesium [cytosol] <-> magnesium [extracellular space]
   Genes: SKY_RS06560

158. D-ribose transport out via ABC system
   ATP [cytosol] + H2O [cytosol] + D-ribose [cytosol] -> ADP [cytosol] + H+ [cytosol] + phosphate [cytosol] + D-ribose [extracellular space]
   Genes: unknown gene and SKY_RS05555 and unknown genes

159. D-ribose transport via ABC system, EC 3.6.3.17
   ATP [cytosol] + H2O [cytosol] + D-ribose [extracellular space] -> ADP [cytosol] + H+ [cytosol] + phosphate [cytosol] + D-ribose [cytosol]
   Genes: SKY_RS05555 and unknown genes

Genes: SKY_RS13155, SKY_RS16130, SKY_RS09605, SKY_RS10445, 1157470.3.2227_58.peg, SKY_RS03995, SKY_RS12340, SKY_RS04005, SKY_RS12330, SKY_RS03990, SKY_RS12335, SKY_RS04010, SKY_RS12315, 1157470.3.173.peg, 1157470.3.355.peg, 1157470.3.1293.peg, SKY_RS05745, SKY_RS14415, SKY_RS15555, SKY_RS05210, SKY_RS11090, SKY_RS11095, SKY_RS11100, SKY_RS12390, SKY_RS08565, SKY_RS08560, SKY_RS08555, SKY_RS11950, SKY_RS11740, SKY_RS11745, 1157470.3.151_16.peg, SKY_RS15900, SKY_RS10585, SKY_RS15870, SKY_RS15895, SKY_RS08415, SKY_RS10350, SKY_RS09315, SKY_RS05010, SKY_RS06690, SKY_RS11065, SKY_RS04990, SKY_RS09590, SKY_RS11855, SKY_RS11055, SKY_RS05005, SKY_RS06685, SKY_RS15370, SKY_RS05000, SKY_RS11045, SKY_RS06680, SKY_RS04430, SKY_RS04435, SKY_RS04425, SKY_RS04440, SKY_RS12940, SKY_RS12105, SKY_RS06560, SKY_RS05065, SKY_RS04240, 1157470.3.354.peg, 1157470.3.419.peg, 1157470.3.420.peg, SKY_RS05555, SKY_RS11725, SKY_RS04045, SKY_RS04060, SKY_RS04055, 1157470.3.100_27.peg, 1157470.3.101_27.peg, 1157470.3.102_26.peg, 1157470.3.2519_25.peg, 1157470.3.2521_25.peg, 1157470.3.906_25.peg, SKY_RS04150, SKY_RS16855, SKY_RS05955, SKY_RS05950, SKY_RS09345, SKY_RS09350, SKY_RS09355, SKY_RS05400, SKY_RS08195, SKY_RS16710, SKY_RS07355, SKY_RS08825, SKY_RS08830, SKY_RS04105, SKY_RS05255, 1157470.3.1293_7.peg, 1157470.3.173_7.peg, 1157470.3.355_7.peg, 1157470.3.1158_16.peg, 1157470.3.2238.peg, SKY_RS05190, SKY_RS10615, SKY_RS04230, SKY_RS15610, 1157470.3.171_27.peg, SKY_RS12095, SKY_RS15105, SKY_RS10330, SKY_RS03650, SKY_RS03645, SKY_RS14045, 1157470.3.174_25.peg, 1157470.3.175_27.peg, SKY_RS07495, SKY_RS18090, SKY_RS18085, SKY_RS11925, SKY_RS07500, SKY_RS07490, SKY_RS06490, SKY_RS12440, SKY_RS12425, SKY_RS06480, SKY_RS12430, SKY_RS06475, SKY_RS12435, SKY_RS06485, SKY_RS14250, SKY_RS14510, SKY_RS14515, SKY_RS14255, 1157470.3.1229_23.peg, 1157470.3.1230_24.peg, 1157470.3.1231_25.peg, 1157470.3.1285_23.peg, 1157470.3.1286_24.peg, 1157470.3.1287_25.peg, 1157470.3.968_23.peg, SKY_RS12070, SKY_RS12045, SKY_RS12075, SKY_RS12055, SKY_RS05130, SKY_RS13920, SKY_RS13925, SKY_RS13915, SKY_RS15530, 1157470.3.903.peg, SKY_RS09040, SKY_RS07410, SKY_RS15990, SKY_RS15415, SKY_RS15430, SKY_RS15435, SKY_RS15425, SKY_RS15420, 1157470.3.1334.peg, 1157470.3.2302.peg, SKY_RS14760, SKY_RS14765, SKY_RS14775, SKY_RS14770, SKY_RS09140, 1157470.3.2553.peg, SKY_RS07100, SKY_RS11995, SKY_RS07090, SKY_RS06145, SKY_RS14575, SKY_RS16085, 1157470.3.2483_25.peg, 1157470.3.2484_23.peg, 1157470.3.2485_24.peg, SKY_RS04190, SKY_RS07885, 1157470.3.2453.peg, SKY_RS13360, SKY_RS13350, SKY_RS13355, 1157470.3.1214.peg, 1157470.3.1303.peg, 1157470.3.2551.peg, SKY_RS15800